Pathway: Fatty acid metabolism - Lactiplantibacillus plantarum ZJ316
KEGG pathway lpt01212
Organism: Lactiplantibacillus plantarum ZJ316 (Prokaryotes > Bacteria > Bacilli > Lactiplantibacillus)
Projected from a reference pathway through KEGG orthologs, so not all of it need apply to this organism.
Class: Pathway map

## Fatty acid biosynthesis, elongation (module M00083, complete in this genome)
1. Acetyl-[acyl-carrier protein] + Malonyl-[acyl-carrier protein] => Acetoacetyl-[acp]. Acetyl-[acyl-carrier protein] + Malonyl-[acyl-carrier protein] <=> Acetoacetyl-[acp] + CO2 + Acyl-carrier protein (R04355, EC 2.3.1.179). Catalysed by 3-oxoacyl-[acyl-carrier-protein] synthase II: fabF (zj316_1673).
2. Acetoacetyl-[acp] => (3R)-3-Hydroxybutanoyl-[acyl-carrier protein]. (3R)-3-Hydroxybutanoyl-[acyl-carrier protein] + NADP+ <=> Acetoacetyl-[acp] + NADPH + H+ (R04533, EC 1.1.1.100). Catalysed by 3-oxoacyl-[acyl-carrier protein] reductase: zj316_0363, fabG1 (zj316_1672), fabG2 (zj316_2650).
3. (3R)-3-Hydroxybutanoyl-[acyl-carrier protein] => But-2-enoyl-[acyl-carrier protein]. (3R)-3-Hydroxybutanoyl-[acyl-carrier protein] <=> But-2-enoyl-[acyl-carrier protein] + H2O (R04428, EC 4.2.1.59). Catalysed by 3-hydroxyacyl-[acyl-carrier-protein] dehydratase: fabZ (zj316_1668), fabZ2 (zj316_1675).
4. But-2-enoyl-[acyl-carrier protein] => Butyryl-[acp]. Butyryl-[acp] + NAD+ <=> But-2-enoyl-[acyl-carrier protein] + NADH + H+ (R04429, EC 1.3.1.9). Catalysed by enoyl-[acyl-carrier protein] reductase I: fabI (zj316_1679). Alternatively: Butyryl-[acp] + NADP+ <=> But-2-enoyl-[acyl-carrier protein] + NADPH + H+ (R04430, EC 1.3.1.10). Catalysed by enoyl-[acyl-carrier protein] reductase I: fabI.
5. Butyryl-[acp] + Malonyl-[acyl-carrier protein] => 3-Oxohexanoyl-[acp]. Butyryl-[acp] + Malonyl-[acyl-carrier protein] <=> 3-Oxohexanoyl-[acp] + CO2 + Acyl-carrier protein (R04952, EC 2.3.1.179). Catalysed by 3-oxoacyl-[acyl-carrier-protein] synthase II: fabF.
6. 3-Oxohexanoyl-[acp] => (3R)-3-Hydroxyhexanoyl-[acyl-carrier protein]. (3R)-3-Hydroxyhexanoyl-[acyl-carrier protein] + NADP+ <=> 3-Oxohexanoyl-[acp] + NADPH + H+ (R04953, EC 1.1.1.100). Catalysed by 3-oxoacyl-[acyl-carrier protein] reductase: zj316_0363, fabG1, fabG2.
7. (3R)-3-Hydroxyhexanoyl-[acyl-carrier protein] => trans-Hex-2-enoyl-[acp]. (3R)-3-Hydroxyhexanoyl-[acyl-carrier protein] <=> trans-Hex-2-enoyl-[acp] + H2O (R04954, EC 4.2.1.59). Catalysed by 3-hydroxyacyl-[acyl-carrier-protein] dehydratase: fabZ, fabZ2.
8. trans-Hex-2-enoyl-[acp] => Hexanoyl-[acp]. Hexanoyl-[acp] + NAD+ <=> trans-Hex-2-enoyl-[acp] + NADH + H+ (R04955, EC 1.3.1.9). Catalysed by enoyl-[acyl-carrier protein] reductase I: fabI. Alternatively: Hexanoyl-[acp] + NADP+ <=> trans-Hex-2-enoyl-[acp] + NADPH + H+ (R04956, EC 1.3.1.10). Catalysed by enoyl-[acyl-carrier protein] reductase I: fabI.
9. Hexanoyl-[acp] + Malonyl-[acyl-carrier protein] => 3-Oxooctanoyl-[acp]. Hexanoyl-[acp] + Malonyl-[acyl-carrier protein] <=> 3-Oxooctanoyl-[acp] + CO2 + Acyl-carrier protein (R04957, EC 2.3.1.179). Catalysed by 3-oxoacyl-[acyl-carrier-protein] synthase II: fabF.
10. 3-Oxooctanoyl-[acp] => (3R)-3-Hydroxyoctanoyl-[acyl-carrier protein]. (3R)-3-Hydroxyoctanoyl-[acyl-carrier protein] + NADP+ <=> 3-Oxooctanoyl-[acp] + NADPH + H+ (R04536, EC 1.1.1.100). Catalysed by 3-oxoacyl-[acyl-carrier protein] reductase: zj316_0363, fabG1, fabG2.
11. (3R)-3-Hydroxyoctanoyl-[acyl-carrier protein] => trans-Oct-2-enoyl-[acp]. (3R)-3-Hydroxyoctanoyl-[acyl-carrier protein] <=> trans-Oct-2-enoyl-[acp] + H2O (R04537, EC 4.2.1.59). Catalysed by 3-hydroxyacyl-[acyl-carrier-protein] dehydratase: fabZ, fabZ2.
12. trans-Oct-2-enoyl-[acp] => Octanoyl-[acp]. Octanoyl-[acp] + NAD+ <=> trans-Oct-2-enoyl-[acp] + NADH + H+ (R04958, EC 1.3.1.9). Catalysed by enoyl-[acyl-carrier protein] reductase I: fabI. Alternatively: Octanoyl-[acp] + NADP+ <=> trans-Oct-2-enoyl-[acp] + NADPH + H+ (R04959, EC 1.3.1.10). Catalysed by enoyl-[acyl-carrier protein] reductase I: fabI.
13. Octanoyl-[acp] + Malonyl-[acyl-carrier protein] => 3-Oxodecanoyl-[acp]. Octanoyl-[acp] + Malonyl-[acyl-carrier protein] <=> 3-Oxodecanoyl-[acp] + CO2 + Acyl-carrier protein (R04960, EC 2.3.1.179). Catalysed by 3-oxoacyl-[acyl-carrier-protein] synthase II: fabF.
14. 3-Oxodecanoyl-[acp] => (3R)-3-Hydroxydecanoyl-[acyl-carrier protein]. (3R)-3-Hydroxydecanoyl-[acyl-carrier protein] + NADP+ <=> 3-Oxodecanoyl-[acp] + NADPH (R04534, EC 1.1.1.100). Catalysed by 3-oxoacyl-[acyl-carrier protein] reductase: zj316_0363, fabG1, fabG2.
15. (3R)-3-Hydroxydecanoyl-[acyl-carrier protein] => trans-Dec-2-enoyl-[acp]. (3R)-3-Hydroxydecanoyl-[acyl-carrier protein] <=> trans-Dec-2-enoyl-[acp] + H2O (R04535, EC 4.2.1.59). Catalysed by 3-hydroxyacyl-[acyl-carrier-protein] dehydratase: fabZ, fabZ2.
16. trans-Dec-2-enoyl-[acp] => Decanoyl-[acp]. Decanoyl-[acp] + NAD+ <=> trans-Dec-2-enoyl-[acp] + NADH + H+ (R04961, EC 1.3.1.9). Catalysed by enoyl-[acyl-carrier protein] reductase I: fabI. Alternatively: Decanoyl-[acp] + NADP+ <=> trans-Dec-2-enoyl-[acp] + NADPH + H+ (R04962, EC 1.3.1.10). Catalysed by enoyl-[acyl-carrier protein] reductase I: fabI.
17. Decanoyl-[acp] + Malonyl-[acyl-carrier protein] => 3-Oxododecanoyl-[acp]. Decanoyl-[acp] + Malonyl-[acyl-carrier protein] <=> 3-Oxododecanoyl-[acp] + CO2 + Acyl-carrier protein (R04963, EC 2.3.1.179). Catalysed by 3-oxoacyl-[acyl-carrier-protein] synthase II: fabF.
18. 3-Oxododecanoyl-[acp] => (3R)-3-Hydroxydodecanoyl-[acyl-carrier protein]. (3R)-3-Hydroxydodecanoyl-[acyl-carrier protein] + NADP+ <=> 3-Oxododecanoyl-[acp] + NADPH + H+ (R04964, EC 1.1.1.100). Catalysed by 3-oxoacyl-[acyl-carrier protein] reductase: zj316_0363, fabG1, fabG2.
19. (3R)-3-Hydroxydodecanoyl-[acyl-carrier protein] => trans-Dodec-2-enoyl-[acp]. (3R)-3-Hydroxydodecanoyl-[acyl-carrier protein] <=> trans-Dodec-2-enoyl-[acp] + H2O (R04965, EC 4.2.1.59). Catalysed by 3-hydroxyacyl-[acyl-carrier-protein] dehydratase: fabZ, fabZ2.
20. trans-Dodec-2-enoyl-[acp] => Dodecanoyl-[acyl-carrier protein]. Dodecanoyl-[acyl-carrier protein] + NAD+ <=> trans-Dodec-2-enoyl-[acp] + NADH + H+ (R04724, EC 1.3.1.9). Catalysed by enoyl-[acyl-carrier protein] reductase I: fabI. Alternatively: Dodecanoyl-[acyl-carrier protein] + NADP+ <=> trans-Dodec-2-enoyl-[acp] + NADPH + H+ (R04725, EC 1.3.1.10). Catalysed by enoyl-[acyl-carrier protein] reductase I: fabI.
21. Dodecanoyl-[acyl-carrier protein] + Malonyl-[acyl-carrier protein] => 3-Oxotetradecanoyl-[acp]. Dodecanoyl-[acyl-carrier protein] + Malonyl-[acyl-carrier protein] <=> 3-Oxotetradecanoyl-[acp] + CO2 + Acyl-carrier protein (R04726, EC 2.3.1.179). Catalysed by 3-oxoacyl-[acyl-carrier-protein] synthase II: fabF.
22. 3-Oxotetradecanoyl-[acp] => (3R)-3-Hydroxytetradecanoyl-[acyl-carrier protein]. (3R)-3-Hydroxytetradecanoyl-[acyl-carrier protein] + NADP+ <=> 3-Oxotetradecanoyl-[acp] + NADPH + H+ (R04566, EC 1.1.1.100). Catalysed by 3-oxoacyl-[acyl-carrier protein] reductase: zj316_0363, fabG1, fabG2.
23. (3R)-3-Hydroxytetradecanoyl-[acyl-carrier protein] => trans-Tetradec-2-enoyl-[acp]. (3R)-3-Hydroxytetradecanoyl-[acyl-carrier protein] <=> trans-Tetradec-2-enoyl-[acp] + H2O (R04568, EC 4.2.1.59). Catalysed by 3-hydroxyacyl-[acyl-carrier-protein] dehydratase: fabZ, fabZ2.
24. trans-Tetradec-2-enoyl-[acp] => Tetradecanoyl-[acp]. Tetradecanoyl-[acp] + NAD+ <=> trans-Tetradec-2-enoyl-[acp] + NADH + H+ (R04966, EC 1.3.1.9). Catalysed by enoyl-[acyl-carrier protein] reductase I: fabI. Alternatively: Tetradecanoyl-[acp] + NADP+ <=> trans-Tetradec-2-enoyl-[acp] + NADPH + H+ (R04967, EC 1.3.1.10). Catalysed by enoyl-[acyl-carrier protein] reductase I: fabI.
25. Tetradecanoyl-[acp] + Malonyl-[acyl-carrier protein] => 3-Oxohexadecanoyl-[acp]. Tetradecanoyl-[acp] + Malonyl-[acyl-carrier protein] <=> 3-Oxohexadecanoyl-[acp] + CO2 + Acyl-carrier protein (R04968, EC 2.3.1.179). Catalysed by 3-oxoacyl-[acyl-carrier-protein] synthase II: fabF.
26. 3-Oxohexadecanoyl-[acp] => (3R)-3-Hydroxypalmitoyl-[acyl-carrier protein]. (3R)-3-Hydroxypalmitoyl-[acyl-carrier protein] + NADP+ <=> 3-Oxohexadecanoyl-[acp] + NADPH + H+ (R04543, EC 1.1.1.100). Catalysed by 3-oxoacyl-[acyl-carrier protein] reductase: zj316_0363, fabG1, fabG2.
27. (3R)-3-Hydroxypalmitoyl-[acyl-carrier protein] => trans-Hexadec-2-enoyl-[acp]. (3R)-3-Hydroxypalmitoyl-[acyl-carrier protein] <=> trans-Hexadec-2-enoyl-[acp] + H2O (R04544, EC 4.2.1.59). Catalysed by 3-hydroxyacyl-[acyl-carrier-protein] dehydratase: fabZ, fabZ2.
28. trans-Hexadec-2-enoyl-[acp] => Hexadecanoyl-[acp]. Hexadecanoyl-[acp] + NAD+ <=> trans-Hexadec-2-enoyl-[acp] + NADH + H+ (R04969, EC 1.3.1.9). Catalysed by enoyl-[acyl-carrier protein] reductase I: fabI. Alternatively: Hexadecanoyl-[acp] + NADP+ <=> trans-Hexadec-2-enoyl-[acp] + NADPH + H+ (R04970, EC 1.3.1.10). Catalysed by enoyl-[acyl-carrier protein] reductase I: fabI.

## Fatty acid biosynthesis, initiation (module M00082, complete in this genome)
1. Acetyl-CoA => Malonyl-CoA. ATP + Acetyl-CoA + HCO3- <=> ADP + Orthophosphate + Malonyl-CoA (R00742, EC 6.4.1.2). Catalysed by acetyl-CoA carboxylase, biotin carboxylase subunit: accC1 (zj316_0728), accC2 (zj316_1676); acetyl-CoA carboxylase carboxyl transferase subunit alpha: accA1 (zj316_0730), accA2 (zj316_1678); acetyl-CoA carboxylase carboxyl transferase subunit beta: accD1 (zj316_0729), accD2 (zj316_1677); acetyl-CoA carboxylase biotin carboxyl carrier protein: accB3 (zj316_0551), accB1 (zj316_0727), accB2 (zj316_1674).
2. Malonyl-CoA => Malonyl-[acyl-carrier protein]. Malonyl-CoA + Acyl-carrier protein <=> CoA + Malonyl-[acyl-carrier protein] (R01626, EC 2.3.1.39). Catalysed by [acyl-carrier-protein] S-malonyltransferase: fabD (zj316_1671).
3. From the substrate of step 1: Acetyl-CoA => Acetyl-[acyl-carrier protein]. Reaction R01624. No gene is listed for this step.
4. Acetyl-[acyl-carrier protein] + Malonyl-[acyl-carrier protein] => Acetoacetyl-[acp]. Reaction R04355 (fabF), as in step 1 of module M00083.
- Alternative to steps 3-4: Acetyl-CoA + Malonyl-[acyl-carrier protein] => Acetoacetyl-[acp]. Acetyl-CoA + Malonyl-[acyl-carrier protein] <=> Acetoacetyl-[acp] + CoA + CO2 (R10707, EC 2.3.1.180). Catalysed by 3-oxoacyl-[acyl-carrier-protein] synthase III: fabH1 (zj316_0726), fabH2 (zj316_1669).

## Further reactions
- Hexadecanoyl-[acp] => 3-Oxostearoyl-[acp]. Hexadecanoyl-[acp] + Malonyl-[acyl-carrier protein] <=> 3-Oxostearoyl-[acp] + Acyl-carrier protein + CO2 (R07762, EC 2.3.1.179). Catalysed by 3-oxoacyl-[acyl-carrier-protein] synthase II: fabF.
- 3-Oxostearoyl-[acp] => (3R)-3-Hydroxyoctadecanoyl-[acyl-carrier protein]. 3-Oxostearoyl-[acp] + NADPH + H+ <=> (3R)-3-Hydroxyoctadecanoyl-[acyl-carrier protein] + NADP+ (R07763, EC 1.1.1.100). Catalysed by 3-oxoacyl-[acyl-carrier protein] reductase: zj316_0363, fabG1, fabG2.
- (3R)-3-Hydroxyoctadecanoyl-[acyl-carrier protein] => (2E)-Octadecenoyl-[acp]. (3R)-3-Hydroxyoctadecanoyl-[acyl-carrier protein] <=> (2E)-Octadecenoyl-[acp] + H2O (R07764, EC 2.3.1.-, 4.2.1.-). Catalysed by 3-hydroxyacyl-[acyl-carrier-protein] dehydratase: fabZ, fabZ2.
- (2E)-Octadecenoyl-[acp] => Octadecanoyl-[acyl-carrier protein]. (2E)-Octadecenoyl-[acp] + NADH + H+ <=> Octadecanoyl-[acyl-carrier protein] + NAD+ (R07765, EC 1.3.1.9). Catalysed by enoyl-[acyl-carrier protein] reductase I: fabI.

## Modules complete in this genome
- Fatty acid biosynthesis, initiation (M00082)
- Fatty acid biosynthesis, elongation (M00083)
